Polyketide sugar unit biosynthesis - Salmonella enterica subsp. enterica serovar Typhimurium D23580
KEGG pathway sev00523
Organism: Salmonella enterica subsp. enterica serovar Typhimurium D23580 (Prokaryotes > Bacteria > Enterobacteria > Salmonella)
Projected from a reference pathway through KEGG orthologs, so not all of it need apply to this organism.
Only part of this genome's gene assignments is listed here.
Class: Metabolism > Metabolism of terpenoids and polyketides

dTDP-L-Rha biosynthesis, Glc-1P => dTDP-L-Rha (module M00793, complete in this genome)
(1) D-Glucose 1-phosphate => dTDP-glucose. dTTP + D-Glucose 1-phosphate <=> Diphosphate + dTDP-glucose (R02328, EC 2.7.7.24). Catalysed by glucose-1-phosphate thymidylyltransferase: STMMW_21261.
(2) dTDP-glucose => dTDP-4-oxo-6-deoxy-D-glucose. dTDP-glucose <=> dTDP-4-oxo-6-deoxy-D-glucose + H2O (R06513, EC 4.2.1.46). Catalysed by dTDP-glucose 4,6-dehydratase: STMMW_21281, STMMW_38971.
(3) dTDP-4-oxo-6-deoxy-D-glucose <=> dTDP-4-dehydro-beta-L-rhamnose (R06514, EC 5.1.3.13). Catalysed by dTDP-4-dehydrorhamnose 3,5-epimerase: STMMW_21251.
(4) dTDP-4-dehydro-beta-L-rhamnose => dTDP-L-rhamnose. dTDP-L-rhamnose + NADP+ <=> dTDP-4-dehydro-beta-L-rhamnose + NADPH + H+ (R02777, EC 1.1.1.133). Catalysed by dTDP-4-dehydrorhamnose reductase: STMMW_21271.

Modules complete in this genome
* dTDP-L-Rha biosynthesis, Glc-1P => dTDP-L-Rha (M00793)
